One subsystem of SRR9205684.asm1 (Gibbons-Lab/2021_microbiome_course_data), a genome-scale metabolic model of an organism or community that the file does not name: 7 reactions and 2 genes.
The model file names no subsystems; reactions are grouped by the subsystem or pathway that their identifiers have in BiGG, VMH, KEGG or MetaCyc, so a group may be only a fragment of its pathway.

1. Levulinate CoA ligase
   4 Oxopentanoate + ATP + CoA → 4 Oxopentanoyl CoA + AMP + Diphosphate  (cytosol)
   Genes: k141_115_170

2. 4 Oxopentanoyl CoA 4 dehydrogenase (NAD)
   4 Oxopentanoyl CoA + H+ + NADH → 4 Hydroxypentanoyl CoA + NAD+  (cytosol)
   Genes: k141_96_67

3. 4 Hydroxypentanoyl CoA kinase
   4 Hydroxypentanoyl CoA + ATP → 4 Phosphooxypentanoyl CoA + ADP + H+  (cytosol)

4. 4 (Phosphooxy pentanoyl CoA mutase
   4 Phosphooxypentanoyl CoA → 3 Pentenoyl CoA + Phosphate  (cytosol)

5. 4 (Phosphooxy pentanoyl CoA mutase
   3 Pentenoyl CoA ⇌ 2 Pentenoyl CoA  (cytosol)

6. 4 (Phosphooxy pentanoyl CoA mutase
   2 Pentenoyl CoA + H2O → 3-Hydroxypentoyl-CoA  (cytosol)

7. 4 Oxopentanoyl CoA 4 dehydrogenase (NADP)
   4 Oxopentanoyl CoA + H+ + NADPH → 4 Hydroxypentanoyl CoA + NADP+  (cytosol)
   Genes: k141_96_67

Genes: k141_96_67, k141_115_170

Subsystem: Alternate Carbon, Levulinate Metabolism